One subsystem of Lactobacillus plantarum subsp. plantarum NC8 (Tjmoutinho/Lactobacillus), a genome-scale metabolic model of Lactiplantibacillus plantarum subsp. plantarum NC8: 10 reactions and 15 genes.
The model file names no subsystems; reactions are grouped by the subsystem or pathway that their identifiers have in BiGG, VMH, KEGG or MetaCyc, so a group may be only a fragment of its pathway.

- ATP + Glucose-1-phosphate <=> PPi + ADPglucose in the cytosol. ATP:alpha-D-glucose-1-phosphate adenylyltransferase (EC 2.7.7.27), encoded by 1036177_._3_._peg_._616 and 1036177_._3_._peg_._617.
- Phosphate + TRHL <=> D-Glucose + beta-D-Glucose 1-phosphate in the cytosol. alpha,alpha-Trehalose:orthophosphate beta-D-glucosyltransferase (EC 2.4.1.64), encoded by 1036177_._3_._peg_._2058 or 1036177_._3_._peg_._766.
- Phosphate + Maltose <=> D-Glucose + beta-D-Glucose 1-phosphate in the cytosol. Maltose:phosphate 1-beta-D-glucosyltransferase (EC 2.4.1.8), encoded by 1036177_._3_._peg_._2058 or 1036177_._3_._peg_._766.
- H2O + Trehalose 6-phosphate <=> D-Glucose + D-glucose-6-phosphate in the cytosol. alpha,alpha-Trehalose-6-phosphate phosphoglucohydrolase (EC 3.2.1.122, 3.2.1.93), encoded by 1036177_._3_._peg_._2623 or 1036177_._3_._peg_._830.
- H2O + Amylotriose <=> D-Glucose + Maltose in the cytosol. Maltodextrin glucosidase (maltotriose) (EC 2.4.1.8, 3.2.1.20), encoded by 1036177_._3_._peg_._759 or 1036177_._3_._peg_._773 or 1036177_._3_._peg_._776.
- H2O + Maltose => 2 D-Glucose in the cytosol. maltose glucohydrolase (EC 3.2.1.20), encoded by (1036177_._3_._peg_._759 or 1036177_._3_._peg_._773 or 1036177_._3_._peg_._776) or 1036177_._3_._peg_._468 or 1036177_._3_._peg_._544.
- beta-D-Glucose 1-phosphate <=> beta-D-Glucose 6-phosphate in the cytosol. beta-D-Glucose 1-phosphate 1,6-phosphomutase (EC 5.4.2.6), encoded by (1036177_._3_._peg_._622 or 1036177_._3_._peg_._669) or (1036177_._3_._peg_._622 or 1036177_._3_._peg_._669).
- H2O + CELB => 2 beta-D-Glucose in the cytosol. cellobiose glucohydrolase (EC 3.2.1.21), encoded by 1036177_._3_._peg_._542.
- H+ + Glucose-1-phosphate + 1,3-Bisphospho-D-glycerate <=> 3-Phosphoglycerate + alpha-D-glucose-1,6-biphosphate in the cytosol. 3-phospho-D-glyceroyl-phosphate:alpha-D-glucose-1-phosphate 6-phosphotransferase (EC 2.7.1.106), encoded by 1036177_._3_._peg_._2196.
- H2O + CELB => 2 D-Glucose in the cytosol. cellobiose glucohydrolase (EC 3.2.1.21, 3.2.1.74), encoded by 1036177_._3_._peg_._542.

Genes: 1036177_._3_._peg_._759, 1036177_._3_._peg_._773, 1036177_._3_._peg_._776, 1036177_._3_._peg_._468, 1036177_._3_._peg_._544, 1036177_._3_._peg_._616, 1036177_._3_._peg_._617, 1036177_._3_._peg_._2058, 1036177_._3_._peg_._766, 1036177_._3_._peg_._542, 1036177_._3_._peg_._2196, 1036177_._3_._peg_._622, 1036177_._3_._peg_._669, 1036177_._3_._peg_._2623, 1036177_._3_._peg_._830

Subsystem: Starch and sucrose metabolism